One subsystem of AGORA2 Escherichia coli FRIK523, a genome-scale metabolic model of Escherichia coli FRIK523, version 2.01: 18 reactions and 11 genes.

reaction | equation | compartment | EC | gene rule | PMID
Hydrolysis of L-alanyl-L-aspartate | L-alanyl-L-aspartate + H2O <-> L-alanine + L-aspartate | cytosol | 3.4.11.23 | (WP_001018194.1 or BC86_RS02200) or BC86_RS28475 or BC86_RS18245 or BC86_RS06825 or BC86_RS02755 or (BC86_RS29560 or BC86_RS29555) or (BC86_RS18930 or WP_000133587.1) or (BC86_RS29560 or BC86_RS28775 or BC86_RS29555) | -
Hydrolysis of L-alanyl-L-glutamine | L-alanyl-L-glutamine + H2O <-> L-alanine + L-glutamine | cytosol | 3.4.11.23 | (BC86_RS02200 or WP_001018194.1) or BC86_RS28475 or BC86_RS18245 or BC86_RS06825 or BC86_RS02755 or (BC86_RS29555 or BC86_RS29560) or (WP_000133587.1 or BC86_RS18930) or (BC86_RS29560 or BC86_RS28775 or BC86_RS29555) | -
Hydrolysis of L-alanyl-L-glutamate | L-alanyl-L-glutamate + H2O <-> L-alanine + L-glutamate | cytosol | 3.4.11.23 | (BC86_RS02200 or WP_001018194.1) or BC86_RS28475 or BC86_RS18245 or BC86_RS06825 or BC86_RS02755 or (BC86_RS29560 or BC86_RS29555) or (BC86_RS18930 or WP_000133587.1) or (BC86_RS29560 or BC86_RS28775 or BC86_RS29555) | -
Hydrolysis of L-alanylglycine | L-alanylglycine + H2O <-> L-alanine + Glycine | cytosol | 3.4.11.23 | (BC86_RS02200 or WP_001018194.1) or BC86_RS28475 or BC86_RS18245 or BC86_RS06825 or BC86_RS02755 or (BC86_RS29560 or BC86_RS29555) or (BC86_RS18930 or WP_000133587.1) or (BC86_RS29560 or BC86_RS29555 or BC86_RS28775) | -
Hydrolysis of L-alanyl-L-histidine | L-alanyl-L-histidine + H2O <-> L-alanine + L-histidine | cytosol | 3.4.11.23 | (BC86_RS02200 or WP_001018194.1) or BC86_RS28475 or BC86_RS18245 or BC86_RS06825 or BC86_RS02755 or (BC86_RS29560 or BC86_RS29555) or (WP_000133587.1 or BC86_RS18930) or (BC86_RS29560 or BC86_RS29555 or BC86_RS28775) | -
Hydrolysis of L-alanyl-L-leucine | L-alanyl-L-leucine + H2O <-> L-alanine + L-leucine | cytosol | 3.4.11.23 | (BC86_RS02200 or WP_001018194.1) or BC86_RS28475 or BC86_RS18245 or BC86_RS06825 or BC86_RS02755 or (BC86_RS29560 or BC86_RS29555) or (BC86_RS18930 or WP_000133587.1) or (BC86_RS28775 or BC86_RS29555 or BC86_RS29560) | -
Hydrolysis of L-alanyl-L-threonine | L-alanyl-L-threonine + H2O <-> L-alanine + L-threonine | cytosol | 3.4.11.23 | (WP_001018194.1 or BC86_RS02200) or BC86_RS28475 or BC86_RS18245 or BC86_RS06825 or BC86_RS02755 or (BC86_RS29560 or BC86_RS29555) or (WP_000133587.1 or BC86_RS18930) or (BC86_RS29560 or BC86_RS29555 or BC86_RS28775) | -
Hydrolysis of L-methionyl-L-alanine | H2O + L-methionyl-L-alanine <-> L-alanine + L-methionine | cytosol | 3.4.11.23 | (BC86_RS02200 or WP_001018194.1) or BC86_RS28475 or BC86_RS18245 or BC86_RS06825 or BC86_RS02755 or (BC86_RS29555 or BC86_RS29560) or (WP_000133587.1 or BC86_RS18930) or (BC86_RS29555 or BC86_RS28775 or BC86_RS29560) | -
Hydrolysis of Glycyl-L-methionine | Glycyl-L-methionine + H2O <-> Glycine + L-methionine | cytosol | 3.4.11.23 | (BC86_RS02200 or WP_001018194.1) or BC86_RS28475 or BC86_RS18245 or BC86_RS06825 or BC86_RS02755 or (BC86_RS29560 or BC86_RS29555) or (BC86_RS18930 or WP_000133587.1) or (BC86_RS29555 or BC86_RS28775 or BC86_RS29560) | -
Hydrolysis of Glycyl-L-asparagine | Glycyl-L-asparagine + H2O <-> L-asparagine + Glycine | cytosol | 3.4.11.23 | (WP_001018194.1 or BC86_RS02200) or BC86_RS28475 or BC86_RS18245 or BC86_RS06825 or BC86_RS02755 or (BC86_RS29555 or BC86_RS29560) or (BC86_RS18930 or WP_000133587.1) or (BC86_RS28775 or BC86_RS29555 or BC86_RS29560) | -
Hydrolysis of Glycyl-L-aspartate | Glycyl-L-aspartate + H2O <-> L-aspartate + Glycine | cytosol | 3.4.11.23 | (WP_001018194.1 or BC86_RS02200) or BC86_RS28475 or BC86_RS18245 or BC86_RS06825 or BC86_RS02755 or (BC86_RS29555 or BC86_RS29560) or (BC86_RS18930 or WP_000133587.1) or (BC86_RS29555 or BC86_RS28775 or BC86_RS29560) | -
Hydrolysis of Glycyl-L-glutamine | Glycyl-L-glutamine + H2O <-> L-glutamine + Glycine | cytosol | 3.4.11.23 | (WP_001018194.1 or BC86_RS02200) or BC86_RS28475 or BC86_RS18245 or BC86_RS06825 or BC86_RS02755 or (BC86_RS29560 or BC86_RS29555) or (WP_000133587.1 or BC86_RS18930) or (BC86_RS29555 or BC86_RS28775 or BC86_RS29560) | -
Hydrolysis of Glycyl-L-glutamate | Glycyl-L-glutamate + H2O <-> L-glutamate + Glycine | cytosol | 3.4.11.23 | (WP_001018194.1 or BC86_RS02200) or BC86_RS28475 or BC86_RS18245 or BC86_RS06825 or BC86_RS02755 or (BC86_RS29555 or BC86_RS29560) or (WP_000133587.1 or BC86_RS18930) or (BC86_RS29560 or BC86_RS29555 or BC86_RS28775) | -
Hydrolysis of Glycylleucine | Glycylleucine + H2O <-> Glycine + L-leucine | cytosol | 3.4.11.2 | (WP_001018194.1 or BC86_RS02200) or BC86_RS28475 or BC86_RS18245 or BC86_RS06825 or BC86_RS02755 or (BC86_RS29560 or BC86_RS29555) or (WP_000133587.1 or BC86_RS18930) or (BC86_RS29560 or BC86_RS28775 or BC86_RS29555) | -
Hydrolysis of Glycylphenylalanine | Glycylphenylalanine + H2O <-> Glycine + L-phenylalanine | cytosol | 3.4.11.2 | (WP_001018194.1 or BC86_RS02200) or BC86_RS28475 or BC86_RS18245 or BC86_RS06825 or BC86_RS02755 or (BC86_RS29560 or BC86_RS29555) or (BC86_RS18930 or WP_000133587.1) or (BC86_RS29560 or BC86_RS29555 or BC86_RS28775) | -
Hydrolysis of Prolylglycine | Glycylproline + H2O <-> Glycine + L-proline | cytosol | 3.4.13.18 | (WP_001018194.1 or BC86_RS02200) or BC86_RS28475 or BC86_RS18245 or BC86_RS06825 or BC86_RS02755 or (BC86_RS29555 or BC86_RS29560) or (WP_000133587.1 or BC86_RS18930) or (BC86_RS28775 or BC86_RS29555 or BC86_RS29560) | -
Hydrolysis of Glycyl-L-tyrosine | Glycyl-L-tyrosine + H2O <-> Glycine + L-tyrosine | cytosol | 3.4.11.23 | (WP_001018194.1 or BC86_RS02200) or BC86_RS28475 or BC86_RS18245 or BC86_RS06825 or BC86_RS02755 or (BC86_RS29555 or BC86_RS29560) or (WP_000133587.1 or BC86_RS18930) or (BC86_RS29560 or BC86_RS29555 or BC86_RS28775) | -
Gly-Cys aminopeptidase | Gly-Cys + H2O -> L-cysteine + Glycine | cytosol | - | (BC86_RS02200 or WP_001018194.1) or BC86_RS28475 or BC86_RS18245 or BC86_RS06825 or BC86_RS02755 or (BC86_RS29560 or BC86_RS29555) or (BC86_RS18930 or WP_000133587.1) or (BC86_RS29555 or BC86_RS28775 or BC86_RS29560) | -

Subsystem: Peptide metabolism